Terpenoid backbone biosynthesis in Escherichia coli KTE78
Subsystem of AGORA2 Escherichia coli KTE78, a genome-scale metabolic model of Escherichia coli KTE78, version 2.01. It holds 20 reactions and 16 genes.

1. 1-deoxy-D-xylulose 5-phosphate synthase, EC 4.1.3.37
   Glyceraldehyde 3-phosphate + proton + Pyruvate → Carbon dioxide + 1-deoxy-D-xylulose 5-phosphate  (cytosol)
   Genes: 1182685.3.909.peg

2. 1-deoxy-D-xylulose reductoisomerase, reversible, EC 1.1.1.267
   1-deoxy-D-xylulose 5-phosphate + proton + Nicotinamide adenine dinucleotide phosphate - reduced ⇌ 2-C-methyl-D-erythritol 4-phosphate + Nicotinamide adenine dinucleotide phosphate  (cytosol)
   Genes: A1US_RS19195 or WP_001589702.1

3. 2-C-methyl-D-erythritol 4-phosphate cytidylyltransferase, EC 2.7.7.60
   2-C-methyl-D-erythritol 4-phosphate + CTP + proton → 4-(cytidine 5-diphospho)-2-C-methyl-D-erythritol + Diphosphate  (cytosol)
   Genes: WP_000246138.1 or A1US_RS06780

4. 4-(cytidine 5-diphospho)-2-C-methyl-D-erythritol kinase, EC 2.7.1.148
   4-(cytidine 5-diphospho)-2-C-methyl-D-erythritol + ATP → 2-phospho-4-(cytidine 5-diphospho)-2-C-methyl-D-erythritol + ADP + proton  (cytosol)
   Genes: A1US_RS13985

5. 2-C-methyl-D-erythritol 2,4-cyclodiphosphate synthase, EC 4.6.1.12
   2-phospho-4-(cytidine 5-diphospho)-2-C-methyl-D-erythritol → 2-C-methyl-D-erythritol 2,4-cyclodiphosphate + CMP  (cytosol)
   Genes: WP_001219242.1 or A1US_RS06785

6. 2C-methyl-D-erythritol 2,4 cyclodiphosphate dehydratase, EC 1.17.7.1
   2-C-methyl-D-erythritol 2,4-cyclodiphosphate + Nicotinamide adenine dinucleotide - reduced → 1-hydroxy-2-methyl-2-(E)-butenyl 4-diphosphate + Water + Nicotinamide adenine dinucleotide  (cytosol)
   Genes: A1US_RS07745

7. 1-hydroxy-2-methyl-2-(E)-butenyl 4-diphosphate reductase (dmpp), EC 1.17.1.2
   1-hydroxy-2-methyl-2-(E)-butenyl 4-diphosphate + proton + Nicotinamide adenine dinucleotide - reduced → Dimethylallyl diphosphate + Water + Nicotinamide adenine dinucleotide  (cytosol)
   Genes: WP_001166395.1 or A1US_RS19885

8. Dimethylallyl-diphosphate:aspulvinone-E dimethylallyltransferase
   Aspulvinone E + 2 Dimethylallyl diphosphate ⇌ Aspulvinone H + 2 Diphosphate  (cytosol)
   Genes: A1US_RS21935

9. 4-hydroxy-3-methylbut-2-enyl diphosphate reductase (NADP), reversible, EC 1.17.1.2
   1-hydroxy-2-methyl-2-(E)-butenyl 4-diphosphate + proton + Nicotinamide adenine dinucleotide phosphate - reduced ⇌ Dimethylallyl diphosphate + Water + Nicotinamide adenine dinucleotide phosphate  (cytosol)
   Genes: WP_001166395.1 or A1US_RS19885

10. dimethylallyl-diphosphate:leachianone-G 2-dimethylallyltransferase
   Dimethylallyl diphosphate + Leachianone G ⇌ Diphosphate + Sophoraflavanone G  (cytosol)
   Genes: A1US_RS21305

11. dimethylallyl-diphosphate:naringenin 8-dimethylallyltransferase
   Dimethylallyl diphosphate + Naringenin ⇌ Flavaprenin + Diphosphate  (cytosol)
   Genes: A1US_RS00430

12. 1-hydroxy-2-methyl-2-(E)-butenyl 4-diphosphate reductase (ipdp), EC 1.17.1.2
   1-hydroxy-2-methyl-2-(E)-butenyl 4-diphosphate + proton + Nicotinamide adenine dinucleotide - reduced → Water + Isopentenyl diphosphate + Nicotinamide adenine dinucleotide  (cytosol)
   Genes: WP_001166395.1 or A1US_RS19885

13. geranylgeranyltranstransferase, EC 2.5.1.81
   2-trans,6-trans,10-trans-geranylgeranyl diphosphate(3-) + Isopentenyl diphosphate → all-trans-Pentaprenyl diphosphate + Diphosphate  (cytosol)
   Genes: A1US_RS04250

14. trans-pentaprenyltranstransferase, EC 2.5.1.90
   Isopentenyl diphosphate + all-trans-Pentaprenyl diphosphate → all-trans-Hexaprenyl diphosphate + Diphosphate  (cytosol)
   Genes: A1US_RS04250

15. trans-hexaprenyltranstransferase, EC 2.5.1.30
   all-trans-Hexaprenyl diphosphate + Isopentenyl diphosphate → all-trans-Heptaprenyl diphosphate + Diphosphate  (cytosol)
   Genes: A1US_RS04250

16. all-trans-Heptaprenyltransferase, EC 2.5.1.90
   all-trans-Heptaprenyl diphosphate + Isopentenyl diphosphate → all-trans-Octaprenyl diphosphate + Diphosphate  (cytosol)
   Genes: A1US_RS04250

17. prenyl transferase, EC 2.5.1.30
   Farnesyl diphosphate + 4 Isopentenyl diphosphate → all-trans-Heptaprenyl diphosphate + 4 Diphosphate  (cytosol)

18. isopentenyl-diphosphateNAD(P)+ oxidoreductase, EC 1.17.1.2
   1-hydroxy-2-methyl-2-(E)-butenyl 4-diphosphate + proton + Nicotinamide adenine dinucleotide phosphate - reduced → Water + Isopentenyl diphosphate + Nicotinamide adenine dinucleotide phosphate  (cytosol)
   Genes: WP_001166395.1 or A1US_RS19885

19. S-prenyl-L-cysteine:oxygen oxidoreductase
   Water + O2 + Prenyl-L-cysteine → L-cysteine + Hydrogen peroxide + Prenal  (cytosol)
   Genes: WP_001589571.1

20. solanesyl-diphosphate:4-hydroxybenzoate nonaprenyltransferase
   4-hydroxybenzoate + all-trans-Nonaprenyl diphosphate; solanesyl diphosphate ⇌ Nonaprenyl-4-hydroxybenzoate + Diphosphate  (cytosol)
   Genes: A1US_RS21935

Genes: A1US_RS13985, A1US_RS21935, WP_001166395.1, A1US_RS19885, A1US_RS19195, WP_001589702.1, 1182685.3.909.peg, A1US_RS04250, A1US_RS21305, A1US_RS07745, WP_001219242.1, A1US_RS06785, WP_000246138.1, A1US_RS06780, A1US_RS00430, WP_001589571.1